Core_model_1_0_0_alpha (Subasree514/Flux_Simulations): guanosine ribonucleotides de novo biosynthesis
Organism: an organism or community that the file does not name
7 reactions.

1. GDPKIN-RXN:NIL (GDPKIN_RXN_c), EC 2.7.4.6
   ATP + GDP <-> GTP + ADP  (cytoplasm)

2. GDPKIN-RXN:NIL (GDPKIN_RXN_m), EC 2.7.4.6
   ATP + GDP <-> ADP + GTP  (mitochondrion)

3. GDPKIN-RXN:NIL (GDPKIN_RXN_p), EC 2.7.4.6
   GDP + ATP <-> GTP + ADP  (plastid)

4. GUANYL-KIN-RXN:Guanylate kinase (GUANYL_KIN_RXN_p), EC 2.7.4.8
   GMP + ATP -> GDP + ADP  (plastid)

5. IMP-DEHYDROG-RXN:NIL (IMP_DEHYDROG_RXN_c), EC 1.1.1.205
   NAD + H2O + IMP -> H+ + NADH + XANTHOSINE-5-PHOSPHATE  (cytoplasm)

6. GMP-SYN-GLUT-RXN:GMP synthetase (glutamine-hydrolysing) (GMP_SYN_GLUT_RXN_c), EC 6.3.5.2
   L-Glutamine + ATP + XANTHOSINE-5-PHOSPHATE + H2O -> 2 H+ + L-Glutamate + PPi + GMP + AMP  (cytoplasm)

7. GUANYL-KIN-RXN:Guanylate kinase (GUANYL_KIN_RXN_c), EC 2.7.4.8
   ATP + GMP -> ADP + GDP  (cytoplasm)